GCA_000024945.1 (dienerlab/2026_strain_course): thiamine salvage IV (yeast)
Organism: an organism or community that the file does not name
5 reactions and 2 genes.

1. ATP:4-amino-5-hydroxymethyl-2-methylpyrimidine 5-phosphotransferase (rxn02484_c0), EC 2.7.1.49
   ATP + Toxopyrimidine => H+ + ADP + 4-Amino-5-phosphomethyl-2-methylpyrimidine  (cytosol)
   Genes: CP001820_1_315

2. ATP:4-amino-2-methyl-5-phosphomethylpyrimidine phosphotransferase (rxn03108_c0), EC 2.7.4.7
   H+ + ATP + 4-Amino-5-phosphomethyl-2-methylpyrimidine <=> ADP + 4-Amino-2-methyl-5-diphosphomethylpyrimidine  (cytosol)
   Genes: CP001820_1_315

3. 2-methyl-4-amino-5-hydroxymethylpyrimidine-diphosphate:4-methyl-5-(2-phosphoethyl)-thiazole 2-methyl-4-aminopyridine-5-methenyltransferase (rxn02305_c0), EC 2.5.1.3
   4-Methyl-5--2-phosphoethyl-thiazole + 4-Amino-2-methyl-5-diphosphomethylpyrimidine => PPi + Thiamine phosphate  (cytosol)
   Genes: CP001820_1_316

4. thiamine-phosphate diphosphorylase (rxn23042_c0), EC 2.5.1.3
   H+ + 4-Amino-2-methyl-5-diphosphomethylpyrimidine + 2-(2-Carboxy-4-methylthiazol-5-yl)ethyl phosphate => PPi + CO2 + Thiamine phosphate  (cytosol)
   Genes: CP001820_1_316

5. ATP:4-methyl-5-(2-hydroxyethyl)-thiazole 2-phosphotransferase (rxn03075_c0), EC 2.7.1.50
   ATP + 4-Methyl-5--2-hydroxyethyl-thiazole => H+ + ADP + 4-Methyl-5--2-phosphoethyl-thiazole  (cytosol)
   Genes: CP001820_1_316

Genes: CP001820_1_316, CP001820_1_315